One subsystem of Bifidobacterium_breve (ChildrenGutMicrobialGEMs), a genome-scale metabolic model of Bifidobacterium breve: 18 reactions.

1. L-Homoserine:NADP+ oxidoreductase, EC 1.1.1.3
   NADP + L-Homoserine <=> H+ + NADPH + L-Aspartate4-semialdehyde  (cyrosol)

2. L-Homoserine:NAD+ oxidoreductase, EC 1.1.1.3
   NAD + L-Homoserine <=> H+ + NADH + L-Aspartate4-semialdehyde  (cyrosol)

3. L-Cystathionine Lysteine-lyase (deaminating), EC 4.4.1.1
   H2O + Cystathionine => L-Cysteine + NH3 + 2-Oxobutyrate  (cyrosol)

4. 3-Phosphoserine:2-oxoglutarate aminotransferase, EC 2.6.1.52
   2-Oxoglutarate + phosphoserine <=> 3-Phosphonooxypyruvate + L-Glutamate  (cyrosol)

5. 3-Phospho-D-glycerate:NAD+ 2-oxidoreductase, EC 1.1.1.95
   NAD + 3-Phosphoglycerate <=> H+ + NADH + 3-Phosphonooxypyruvate  (cyrosol)

6. ATP:L-homoserine O-phosphotransferase, EC 2.7.1.39
   ATP + L-Homoserine <=> ADP + O-Phospho-L-homoserine  (cyrosol)

7. O-Phospho-L-homoserine phospho-lyase (adding water), EC 4.2.3.1
   H2O + O-Phospho-L-homoserine => L-Threonine + H+ + Phosphate  (cyrosol)

8. L-Threonine acetaldehyde-lyase, EC 4.1.2.5
   L-Threonine <=> Acetaldehyde + Glycine  (cyrosol)

9. Succinyl-CoA:glycine C-succinyl-transferase(decarboxylating), EC 2.3.1.37
   Glycine + H+ + Succinyl-CoA => CoA + CO2 + 5-Aminolevulinate  (cyrosol)
   Genes: unknown gene

10. L-threonine ammonia-lyase, EC 4.3.1.19
   L-Threonine => NH3 + 2-Oxobutyrate  (cyrosol)

11. ATP:L-aspartate 4-phosphotransferase, EC 2.7.2.4
   H+ + ATP + L-Aspartate <=> ADP + 4-Phospho-L-aspartate  (cyrosol)

12. L-Aspartate-4-semialdehyde:NADP+ oxidoreductase (phosphorylating), EC 1.2.1.11
   NADPH + 4-Phospho-L-aspartate => Phosphate + NADP + L-Aspartate4-semialdehyde  (cyrosol)

13. S-aminomethyldihydrolipoylprotein:(6S)-tetrahydrofolate, EC 2.1.2.10
   Tetrahydrofolate + S-Aminomethyldihydrolipoylprotein => NH3 + 5-10-Methylenetetrahydrofolate + Dihydrolipolprotein  (cyrosol)

14. dihydrolipoylprotein:NAD+ oxidoreductase, EC 1.8.1.4
   NAD + Dihydrolipolprotein <=> H+ + NADH + Lipoylprotein  (cyrosol)

15. ATP:(R)-glycerate 3-phosphotransferase, EC 2.7.1.31
   ATP + Glycerate <=> ADP + 3-Phosphoglycerate  (cyrosol)

16. L-O-Phosphoserine phosphohydrolase, EC 3.1.3.3
   H2O + phosphoserine => H+ + Phosphate + L-Serine  (cyrosol)

17. L-Serine hydro-lyase (adding indoleglycerol-phosphate), EC 4.2.1.20
   Indoleglycerol phosphate + L-Serine => H2O + Glyceraldehyde3-phosphate + L-Tryptophan  (cyrosol)

18. L-serine ammonia-lyase, EC 4.2.1.13
   L-Serine => Pyruvate + NH3  (cyrosol)

Subsystem: Glycine, serine and threonine metabolism